One subsystem of 909952.3 (emmamglass/PATHGENN), a genome-scale metabolic model of Cutibacterium acnes 266: 16 reactions and 24 genes.
The model file names no subsystems; reactions are grouped by the subsystem or pathway that their identifiers have in BiGG, VMH, KEGG or MetaCyc, so a group may be only a fragment of its pathway.
Identifiers like pac:PPA2332 are KEGG genes, often of other species, which seem to stand in for this genome's matching genes.

1. maltose glucohydrolase, EC 3.2.1.20
   Maltose + H2O <=> 2 ALPHA-D-GLUCOSE  (cytosol)
   Genes: pac:PPA2332 or paw:PAZ_c16880 or pacn:TIA1EST1_11500 or pac:PPA1630

2. R06088, EC 3.2.1.20, 3.2.1.26, 3.2.1.48
   H2O + Sucrose <=> FRUCTOSE + ALPHA-D-GLUCOSE  (cytosol)
   Genes: pac:PPA2332 or paw:PAZ_c16880 or pacn:TIA1EST1_11500 or pac:PPA1630

3. Alpha,Alpha-Trehalose:Orthophosphate Beta-D-Glucosyltransferase, EC 2.4.1.64
   beta-D-Glucose 1-phosphate + ALPHA-D-GLUCOSE => Phosphate + TRHL  (cytosol)
   Genes: bii:BINDI_0106 or paw:PAZ_c11570

4. rxn11965, EC 2.7.1.69
   TRHL + Protein N-pros-phosphohistidine <=> Trehalose 6-phosphate + Protein histidine  (cytosol)
   Genes: pac:PPA0679 or pak:HMPREF0675_3339

5. Udpglucose:D-Glucose-6-Phosphate 1-Alpha-D-Glucosyltransferase, Nucleus, EC 2.4.1.15
   UDP-glucose + 6-O-phosphonato-alpha-D-glucopyranose <=> UDP + Trehalose 6-phosphate  (cytosol)
   Genes: pak:HMPREF0675_4019

6. R06228, EC 3.1.3.12
   H2O + Trehalose 6-phosphate <=> Phosphate + TRHL  (cytosol)
   Genes: pacn:TIA1EST1_04730

7. Maltose alpha-D-glucosylmutase, EC 5.4.99.16
   Maltose <=> TRHL  (cytosol)
   Genes: paw:PAZ_c11620

8. R06212, EC 2.7.1.69
   Sucrose + Protein N-pros-phosphohistidine <=> 6-Phosphosucrose + Protein histidine  (cytosol)
   Genes: scp:HMPREF0833_11118 or paw:PAZ_c11900

9. Protein-N(pai)-phosphohistidine:sugar N(pai)-phosphotransferase, EC 2.7.1.69
   Maltose + Protein N-pros-phosphohistidine <=> maltose-6-phosphate + Protein histidine  (cytosol)
   Genes: pac:PPA0679 or pak:HMPREF0675_3339

10. beta-D-Glucose 1-phosphate 1,6-phosphomutase, EC 5.4.2.6
   beta-D-Glucose 1-phosphate <=> beta-D-Glucose 6-phosphate  (cytosol)
   Genes: psm:PSM_A0957

11. D-Glucoside glucohydrolase, EC 3.2.1.21
   D-Glucoside + H2O <=> ROH + D-Glucose  (cytosol)
   Genes: now:GBF35_11770 or pad:TIIST44_09675 or lxy:O159_27230 or noa:BKM31_32915

12. Cellobiose Glucohydrolase, EC 3.2.1.21
   CELB + H2O <=> 2 beta-D-Glucose  (cytosol)
   Genes: now:GBF35_11770 or pad:TIIST44_09675 or lxy:O159_27230 or noa:BKM31_32915

13. ATP:alpha-maltose 1-phosphotransferase, EC 2.7.1.175
   ATP + Maltose <=> 4-O-alpha-D-glucopyranosyl-1-O-phosphonato-alpha-D-glucopyranose + ADP + H+  (cytosol)
   Genes: pak:HMPREF0675_4174

14. UDP glucuronic epimerase, EC 5.1.3.6
   UDPglucuronate <=> UDPgalacturonate  (cytosol)
   Genes: deo:CAY53_10930

15. 1,4-alpha-D-Glucan:orthophosphate alpha-D-glucosyltransferase, EC 2.4.1.1
   Amylose + Glucose-1-phosphate <=> Starch + Phosphate  (cytosol)
   Genes: paw:PAZ_c17530 or paw:PAZ_c11640 or paw:PAZ_c00840

16. Adenosine Diphosphate Glucose Pyrophosphorylase, EC 2.7.7.27
   ATP + Glucose-1-phosphate => ADPglucose + PPi  (cytosol)
   Genes: pac:PPA0640

Subsystem: Starch and sucrose metabolism